Cardiolipin Biosynthesis CL(14:0/16:0/14:0/18:1(9Z)) (SMP0274063)

Organism: Mus musculus
Category: Metabolite Pathway / Metabolic

Description:
Cardiolipin (CL) is an important component of the inner mitochondrial membrane where it constitutes about 20% of the total lipid composition. It is essential for the optimal function of numerous enzymes that are involved in mitochondrial energy metabolism (Wikipedia). Cardiolipin biosynthesis occurs mainly in the mitochondria, but there also exists an alternative synthesis route for CDP-diacylglycerol that takes place in the endoplasmic reticulum. This second route may supplement this pathway. All membrane-localized enzymes are coloured dark green in the image. First, dihydroxyacetone phosphate (or glycerone phosphate) from glycolysis is used by the cytosolic enzyme glycerol-3-phosphate dehydrogenase [NAD(+)] to synthesize sn-glycerol 3-phosphate. Second, the mitochondrial outer membrane enzyme glycerol-3-phosphate acyltransferase esterifies an acyl-group to the sn-1 position of sn-glycerol 3-phosphate to form 1-acyl-sn-glycerol 3-phosphate (lysophosphatidic acid or LPA). Third, the enzyme 1-acyl-sn-glycerol-3-phosphate acyltransferase converts LPA into phosphatidic acid (PA or 1,2-diacyl-sn-glycerol 3-phosphate) by esterifying an acyl-group to the sn-2 position of the glycerol backbone. PA is then transferred to the inner mitochondrial membrane to continue cardiolipin synthesis. Fourth, magnesium-dependent phosphatidate cytidylyltransferase catalyzes the conversion of PA into CDP-diacylglycerol. Fifth, CDP-diacylglycerol--glycerol-3-phosphate 3-phosphatidyltransferase synthesizes phosphatidylglycerophosphate (PGP). Sixth, phosphatidylglycerophosphatase and protein-tyrosine phosphatase dephosphorylates PGP to form phosphatidylglycerol (PG). Last, cardiolipin synthase catalyzes the synthesis of cardiolipin by transferring a phosphatidyl group from a second CDP-diacylglycerol to PG. It requires a divalent metal cation cofactor.

Reactions among these elements:
1. Dihydroxyacetone phosphate + NADH => Glycerol 3-phosphate + NAD; enzyme: Glycerol-3-phosphate dehydrogenase [NAD(+)], cytoplasmic (Gpd1)
2. CDP-DG(14:0/16:0) + Glycerol 3-phosphate => PGP(14:0/16:0) + Cytidine monophosphate; enzyme: CDP-diacylglycerol--glycerol-3-phosphate 3-phosphatidyltransferase, mitochondrial
3. Tetradecanoyl-CoA  + Glycerol 3-phosphate => Coenzyme A + LysoPA(14:0/0:0); enzyme: Glycerol-3-phosphate acyltransferase (Gpam), glycerol-3-phosphate acyltransferase

Proteins:
Glycerol-3-phosphate dehydrogenase [NAD(+)], cytoplasmic (Gpd1, P13707); Glycerol-3-phosphate dehydrogenase [NAD(+)], cytoplasmic (Gpd1, Q5DTS5); 1-Acyl-sn-glycerol-3-phosphate acyltransferase epsilon (Agpat5, Q9D1E8); 1-acyl-sn-glycerol-3-phosphate acyltransferase epsilon (Agpat5, Q8CGN6); Phosphatidate cytidylyltransferase 2 (Cds2, Q99L43); Phosphatidate cytidylyltransferase 2 (Cds2, Q6NSU1); CDP-diacylglycerol--glycerol-3-phosphate 3-phosphatidyltransferase, mitochondrial (Pgs1, Q8BHF7); CDP-diacylglycerol--glycerol-3-phosphate 3-phosphatidyltransferase, mitochondrial (Pgs1, Q8R4R7); Phosphatidylglycerophosphatase and protein-tyrosine phosphatase 1 (Ptpmt1, Q66GT5); Phosphatidylglycerophosphatase and protein-tyrosine phosphatase 1 (Ptpmt1, Q9D622); Glycerol-3-phosphate acyltransferase; Cardiolipin synthase

Genes in the diagram:
Gpam, Crls1

Metabolites:
CDP-DG(14:0/16:0); CDP-DG(14:0/18:1(9Z)); CL(14:0/16:0/14:0/18:1(9Z)); Coenzyme A; Cytidine monophosphate; Cytidine triphosphate; Dihydroxyacetone phosphate; Glycerol 3-phosphate; Hydrogen Ion; LysoPA(14:0/0:0); NAD; NADH; PA(14:0/16:0); PG(16:0/16:0); PGP(14:0/16:0); Phosphate; Pyrophosphate; Tetradecanoyl-CoA ; Water

References:
PMID 3027100, PMID 3755721, PMID 3015943, PMID 1721057, PMID 16682971, PMID 16141072